Pentose phosphate pathway in Prevotella veroralis
Subsystem of 28137.14 (emmamglass/Bacterial_Pathogens_GENRE_Database), a genome-scale metabolic model of Prevotella veroralis. It holds 11 reactions and 10 genes.
The model file names no subsystems; reactions are grouped by the subsystem or pathway that their identifiers have in BiGG, VMH, KEGG or MetaCyc, so a group may be only a fragment of its pathway.
The model names genes by KEGG entries, such as pdn:HMPREF9137_0580. These are probably homologs, not this organism's own genes.

1. 2-Deoxy-D-Ribose-5-Phosphate Acetaldehyde-Lyase (D-Glyceraldehyde-3-Phosphate-Forming), EC 4.1.2.4
   deoxyribose-5-phosphate ⇌ Acetaldehyde + Glyceraldehyde3-phosphate  (cytosol)
   Genes: pdn:HMPREF9137_0580

2. Transketolase, EC 2.2.1.1
   D-Xylulose5-phosphate + alpha-D-Ribose 5-phosphate ⇌ Sedoheptulose7-phosphate + Glyceraldehyde3-phosphate  (cytosol)
   Genes: pmz:HMPREF0659_A6472

3. D-Fructose 6-phosphate:D-glyceraldehyde-3-phosphate glycolaldehyde transferase, EC 2.2.1.1
   D-Xylulose5-phosphate + D-Erythrose4-phosphate ⇌ Glyceraldehyde3-phosphate + 6-O-phosphonato-beta-D-fructofuranose  (cytosol)
   Genes: pmz:HMPREF0659_A6472

4. Phosphoglucomutase, EC 5.4.2.2, 5.4.2.7
   Ribose 1-phosphate ⇌ alpha-D-Ribose 5-phosphate  (cytosol)
   Genes: salx:SALLE_v1c03860 or pdn:HMPREF9137_2410

5. 6-Phosphogluconolactonase, EC 3.1.1.31
   6-phospho-D-glucono-1-5-lactone + H2O ⇌ 6-Phospho-D-gluconate + H+  (cytosol)
   Genes: pje:CRM71_00490

6. Ribokinase, EC 2.7.1.15
   D-Ribose + ATP ⇌ ADP + H+ + ribose-5-phosphate  (cytosol)
   Genes: mbj:KQ51_01759

7. 5-phosphoribose pyrophosphorylase, EC 2.7.6.1
   ATP + ribose-5-phosphate ⇌ AMP + H+ + PRPP  (cytosol)
   Genes: pmz:HMPREF0659_A6685

8. 5-phosphoribose isomerase, EC 5.3.1.6
   ribose-5-phosphate ⇌ D-Ribulose5-phosphate  (cytosol)
   Genes: pmz:HMPREF0659_A6471

9. Erythrose-4-Phosphate Epimerase, EC 5.1.3.1
   D-Ribulose5-phosphate ⇌ D-Xylulose5-phosphate  (cytosol)
   Genes: pmz:HMPREF0659_A5924

10. Deoxyribokinase, EC 2.7.1.15
   ADP + H+ + deoxyribose-5-phosphate ⇌ Thyminose + ATP  (cytosol)
   Genes: mbj:KQ51_01759

11. ATP:(R)-glycerate 2-phosphotransferase, EC 2.7.1.-, 2.7.1.165, 2.7.1.31
   ATP + Glycerate ⇌ ADP + H+ + 2-Phospho-D-glycerate  (cytosol)
   Genes: caer:CSV91_07250